Glycine, serine and threonine metabolism in Vibrio parahaemolyticus serotype O3:K6 (strain RIMD 2210633)
Subsystem of Path2Models BMID000000141170, a genome-scale metabolic model of Vibrio parahaemolyticus serotype O3:K6 (strain RIMD 2210633). It holds 44 reactions and 77 genes.
The model assigns no subsystems; reactions are grouped by the KEGG pathway of their KEGG reaction, so a group may be only a fragment of its pathway. Arrows are two-way because the pipeline did not curate directions.

reaction | equation | compartment | EC | gene rule | PMID
MNXR11716_i: Ectoine hydro-lyase | H2O + ectoine zwitterion ⇌ N(4)-acetyl-L-2,4-diaminobutyric acid zwitterion | intracellular | 4.2.1.108 | VP_RS08285 or MetaCyc_GHK4_1771_MONOMER | -
MNXR17043_i: L-2,4-diaminobutyrate acetyltransferase | H(+) + CoA + N(4)-acetyl-L-2,4-diaminobutyric acid zwitterion ⇌ acetyl-CoA(4-) + L-2,4-diazaniumylbutyrate | intracellular | 2.3.1.178 | ectA or MetaCyc_GHK4_1773_MONOMER | -
MNXR30981_i: L-2,4-diaminobutyrate:2-oxoglutarate 4-aminotransferase | 2-oxoglutarate + L-2,4-diazaniumylbutyrate ⇌ L-aspartate 4-semialdehyde + L-glutamate | intracellular | 2.6.1.-, 2.6.1.76 | ectB or VP_RS09435 or MetaCyc_GHK4_1772_MONOMER | -
MNXR832_i: L-Aspartate-4-semialdehyde:NADP+ oxidoreductase (phosphorylating) | H(+) + 4-phosphonato-L-aspartic acid(2-) + NADPH ⇌ L-aspartate 4-semialdehyde + NADP(+) + phosphate | intracellular | 1.2.1.11 | asd or VP_RS10645 or MetaCyc_GHK4_2180_MONOMER or MetaCyc_GHK4_2249_MONOMER | -
MNXR3044_i: L-Homoserine:NAD+ oxidoreductase | H(+) + NADH(2-) + L-aspartate 4-semialdehyde ⇌ L-homoserine zwitterion + NAD(+) | intracellular | 1.1.1.3 | thrA or VP_RS13570 | -
MNXR3047_i: ATP:L-homoserine O-phosphotransferase | H(+) + O-phosphonato-L-homoserine(2-) + ADP ⇌ ATP + L-homoserine zwitterion | intracellular | 2.7.1.39 | thrB or MetaCyc_GHK4_507_MONOMER | -
MNXR3045_i: L-homoserine:NADP+ oxidoreductase | H(+) + L-aspartate 4-semialdehyde + NADPH ⇌ L-homoserine zwitterion + NADP(+) | intracellular | 1.1.1.3 | thrA or VP_RS13570 or MetaCyc_GHK4_2858_MONOMER | -
MNXR947_i: p-Cumic alcohol:NADP+ oxidoreductase | H2O + betaine aldehyde + NADP(+) ⇌ 2 H(+) + betaine + NADPH | intracellular | 1.2.1.8 | betB | -
MNXR946_i: p-cumic alcohol:NAD+ oxidoreductase | H2O + betaine aldehyde + NAD(+) ⇌ 2 H(+) + NADH(2-) + betaine | intracellular | 1.2.1.3, 1.2.1.8 | betB or MetaCyc_GHK4_4353_MONOMER | -
MNXR949_i: Trimethylaminoacetate:L-homosysteine S-methyltransferase | homocysteine zwitterion + betaine ⇌ N,N-dimethylglycine zwitterion + L-methionine zwitterion | intracellular | 2.1.1.5 | metE or VP_RS09675 or metH | -
MNXR4184_i: 3-Phospho-D-glycerate:NAD+ 2-oxidoreductase | H(+) + NADH(2-) + 3-phospho-hydroxypyruvate ⇌ 3-phospho-D-glycerate + NAD(+) | intracellular | 1.1.1.95 | serA or MetaCyc_GHK4_2661_MONOMER | -
MNXR4195_i: 2-Phospho-D-glycerate 2,3-phosphomutase | 3-phospho-D-glycerate ⇌ 2-phospho-D-glycerate | intracellular | 5.4.2.1, 5.4.2.4 | cobC or VP_RS06670 or gpmM or MetaCyc_GHK4_1422_MONOMER or MetaCyc_GHK4_2936_MONOMER | -
MNXR2756_i: ATP:(R)-glycerate 3-phosphotransferase | H(+) + 3-phospho-D-glycerate + ADP ⇌ D-glycerate + ATP | intracellular | 2.7.1.31 | VP_RS15810 | -
MNXR2769_i: D-Glycerate:NAD+ 2-oxidoreductase | H(+) + NADH(2-) + 3-hydroxypyruvate ⇌ D-glycerate + NAD(+) | intracellular | 1.1.1.26, 1.1.1.29, 1.1.1.79, 1.1.1.81 | VP_RS13140 | -
MNXR3016_i: D-Glycerate:NADP+ 2-oxidoreductase | H(+) + 3-hydroxypyruvate + NADPH ⇌ D-glycerate + NADP(+) | intracellular | 1.1.1.79, 1.1.1.81, 1.1.1.92 | VP_RS13140 | -
MNXR18214_i: R08558 | H(+) + betaine aldehyde + NADPH ⇌ NADP(+) + choline | intracellular | 1.1.1.-, 1.1.1.1 | betA | -
MNXR56289_i: choline:acceptor 1-oxidoreductase | choline + an oxidized electron acceptor ⇌ AH2 + betaine aldehyde | intracellular | 1.1.99.1 | betA or MetaCyc_GHK4_4352_MONOMER | -
MNXR1151_i: R08557 | H(+) + NADH(2-) + betaine aldehyde ⇌ NAD(+) + choline | intracellular | 1.1.1.-, 1.1.1.1, 1.1.99.1 | betA | -
MNXR5057_i: L-threonine:NAD+ oxidoreductase | 2 H(+) + NADH(2-) + L-2-amino-3-oxobutanoate ⇌ L-threonine zwitterion + NAD(+) | intracellular | 1.1.1.103 | tdh or MetaCyc_GHK4_4749_MONOMER | -
MNXR2572_i: dihydrolipoylprotein:NAD+ oxidoreductase | H(+) + NADH(2-) + lipoylprotein ⇌ dihydrolipoylprotein + NAD(+) | intracellular | 1.8.1.4 | lpdA | -
MNXR55550_i: S-aminomethyldihydrolipoylprotein:(6S)-tetrahydrofolate aminomethyltransferase (ammonia-forming) | NH4(+) + dihydrolipoylprotein + (6R)-5,10-methylenetetrahydrofolate ⇌ (6S)-5,6,7,8-tetrahydrofolate + S(8)-aminomethyldihydrolipoylprotein | intracellular | 2.1.2.10 | gcvT or glyA or VP_RS19025 | -
MNXR55549_i: glycine:lipoylprotein oxidoreductase (decarboxylating and acceptor-aminomethylating) | CO(2) + S(8)-aminomethyldihydrolipoylprotein ⇌ glycine + lipoylprotein | intracellular | 1.4.4.2 | gcvP | -
MNXR5465_i: L-Serine:glyoxylate aminotransferase | L-serine + glyoxylate ⇌ glycine + 3-hydroxypyruvate | intracellular | 2.6.1.45 | VP_RS13315 or glyA or VP_RS19025 | -
MNXR5056_i: L-Allothreonine acetaldehyde-lyase | glycine + acetaldehyde ⇌ L-allothreonine zwitterion | intracellular | 4.1.2.48, 4.1.2.49, 4.1.2.5 | ltaE or MetaCyc_GHK4_4029_MONOMER or MetaCyc_GHK4_4250_MONOMER | -
MNXR2619_i: 5,10-Methylenetetrahydrofolate:glycine hydroxymethyltransferase | (6R)-5,10-methylenetetrahydrofolate + H2O + glycine ⇌ L-serine + (6S)-5,6,7,8-tetrahydrofolate | intracellular | 2.1.2.1 | glyA or VP_RS19025 or gcvT or MetaCyc_GHK4_4036_MONOMER or MetaCyc_GHK4_734_MONOMER | -
MNXR4896_i: L-Serine:pyruvate aminotransferase | pyruvate + L-serine ⇌ L-alanine zwitterion + 3-hydroxypyruvate | intracellular | 2.6.1.51 | VP_RS13315 | -
MNXR4486_i: O-phospho-L-serine phosphohydrolase | H2O + O-phospho-L-serine ⇌ L-serine + phosphate | intracellular | 3.1.3.2, 3.1.3.26, 3.1.3.3, 3.1.3.8 | serB or MetaCyc_GHK4_2488_MONOMER | -
MNXR4812_i: L-serine ammonia-lyase | NH4(+) + pyruvate ⇌ L-serine | intracellular | 4.2.1.13, 4.3.1.15, 4.3.1.17, 4.3.1.19 | VP_RS09155 or VP_RS16495 or ilvA or MetaCyc_GHK4_3486_MONOMER or MetaCyc_GHK4_1931_MONOMER | -
MNXR58187_i: CDP-diacylglycerol:L-serine 3-phosphatidyltransferase | H(+) + CMP + 3-sn-phosphatidyl-L-serine ⇌ a CDP-diacylglycerol + L-serine | intracellular | 2.7.8.8 | pssA or MetaCyc_GHK4_3057_MONOMER | -
MNXR5139_i: L-serine hydro-lyase [adding 1-C-(indol-3-yl)glycerol 3-phosphate; L-tryptophan and glyceraldehyde-3-phosphate-forming] | H2O + D-glyceraldehyde 3-phosphate + L-tryptophan zwitterion ⇌ L-serine + (1S,2R)-1-C-(indol-3-yl)glycerol 3-phosphate(2-) | intracellular | 4.2.1.20 | trpB or trpA or trpB or MetaCyc_GHK4_3817_MONOMER or MetaCyc_GHK4_2015_MONOMER or MetaCyc_GHK4_2016_MONOMER | -
MNXR1363_i: L-serine hydro-lyase (adding homocysteine; L-cystathionine-forming) | H2O + L-cystathionine dizwitterion ⇌ homocysteine zwitterion + L-serine | intracellular | 4.2.1.22 | MetaCyc_GHK4_838_MONOMER or MetaCyc_GHK4_994_MONOMER | -
MNXR5055_i: L-threonine acetaldehyde-lyase (glycine-forming) | glycine + acetaldehyde ⇌ L-threonine zwitterion | intracellular | 4.1.2.48, 4.1.2.5 | ltaE | -
MNXR5058_i: L-threonine ammonia-lyase (2-oxobutanoate-forming) | NH4(+) + 2-oxobutanoate ⇌ L-threonine zwitterion | intracellular | 4.3.1.19 | ilvA or MetaCyc_GHK4_3486_MONOMER or MetaCyc_GHK4_1931_MONOMER or MetaCyc_GHK4_3205_MONOMER | -
MNXR5064_i: O-phospho-L-homoserine phosphate-lyase (adding water;L-threonine-forming) | O-phosphonato-L-homoserine(2-) + H2O ⇌ L-threonine zwitterion + phosphate | intracellular | 4.2.3.1, 4.2.99.2 | thrC or MetaCyc_GHK4_508_MONOMER | -
MNXR2743_i: Acetyl-CoA:glycine C-acetyltransferase | H(+) + CoA + L-2-amino-3-oxobutanoate ⇌ acetyl-CoA(4-) + glycine | intracellular | 2.3.1.29, 2.3.1.37 | VP_RS22385 or MetaCyc_GHK4_4750_MONOMER | -
MNXR33777_i: Glycine:2-oxoglutarate aminotransferase | 2-oxoglutarate + glycine ⇌ glyoxylate + L-glutamate | intracellular | 2.6.1.4, 2.6.1.44 | VP_RS13315 | -
MNXR32268_i: 3-Phosphoserine:2-oxoglutarate aminotransferase | 2-oxoglutarate + O-phospho-L-serine ⇌ 3-phospho-hydroxypyruvate + L-glutamate | intracellular | 2.6.1.52 | serC or MetaCyc_GHK4_1296_MONOMER | -
MNXR14580_i: Glycine:ferricytochrome-c oxidoreductase (deaminating) | H2O + 2 ferricytochrome c + glycine ⇌ 2 H(+) + NH4(+) + 2 ferrocytochrome c + glyoxylate | intracellular | 1.4.2.1 | VP_RS13315 | -
MNXR2774_i: glycine:oxygen oxidoreductase (deaminating) | H2O + glycine + dioxygen ⇌ NH4(+) + hydrogen peroxide + glyoxylate | intracellular | 1.4.3.19, 1.4.3.3 | VP_RS13315 | -
MNXR4811_i: D-serine ammonia-lyase | NH4(+) + pyruvate ⇌ D-serine zwitterion | intracellular | 4.3.1.18 | VP_RS06055 or MetaCyc_GHK4_1297_MONOMER | -
MNXR314_i: aminoacetone:oxygen oxidoreductase(deaminating) | NH4(+) + hydrogen peroxide + methylglyoxal ⇌ ammonioacetone + H2O + dioxygen | intracellular | 1.4.3.21, 1.4.3.4 | - | -
MNXR1358_i: L-cystathionine cysteine-lyase (deaminating; 2-oxobutanoate-forming) | H2O + L-cystathionine dizwitterion ⇌ NH4(+) + 2-oxobutanoate + L-cysteine zwitterion | intracellular | 4.4.1.1 | MetaCyc_GHK4_838_MONOMER | -
MNXR8729_i: L-2,4-diaminobutanoate carboxy-lyase | H(+) + L-2,4-diazaniumylbutyrate ⇌ CO(2) + propane-1,3-diamine | intracellular | 4.1.1.86 | MetaCyc_GHK4_1993_MONOMER | -
MNXR861_i: ATP:L-aspartate 4-phosphotransferase | ATP + L-aspartate(1-) ⇌ 4-phosphonato-L-aspartic acid(2-) + ADP | intracellular | 2.7.2.4 | thrA or VP_RS08280 or VP_RS12400 or lysC or VP_RS13570 or MetaCyc_GHK4_1770_MONOMER or MetaCyc_GHK4_2615_MONOMER or MetaCyc_GHK4_2805_MONOMER | -

Genes: cobC, VP_RS06670, gpmM, MetaCyc_GHK4_1422_MONOMER, MetaCyc_GHK4_2936_MONOMER, VP_RS08285, MetaCyc_GHK4_1771_MONOMER, ectA, MetaCyc_GHK4_1773_MONOMER, ectB, VP_RS09435, MetaCyc_GHK4_1772_MONOMER, betA, MetaCyc_GHK4_4352_MONOMER, betB, MetaCyc_GHK4_4353_MONOMER, VP_RS15810, VP_RS13315, glyA, VP_RS19025, serA, MetaCyc_GHK4_2661_MONOMER, VP_RS13140, ltaE, MetaCyc_GHK4_4029_MONOMER, MetaCyc_GHK4_4250_MONOMER, thrA, VP_RS08280, VP_RS12400, lysC, VP_RS13570, MetaCyc_GHK4_1770_MONOMER, MetaCyc_GHK4_2615_MONOMER, MetaCyc_GHK4_2805_MONOMER, serC, MetaCyc_GHK4_1296_MONOMER, serB, MetaCyc_GHK4_2488_MONOMER, gcvT, MetaCyc_GHK4_4036_MONOMER, MetaCyc_GHK4_734_MONOMER, ilvA, MetaCyc_GHK4_3486_MONOMER, MetaCyc_GHK4_1931_MONOMER, MetaCyc_GHK4_3205_MONOMER, thrC, MetaCyc_GHK4_508_MONOMER, tdh, MetaCyc_GHK4_4749_MONOMER, VP_RS22385, MetaCyc_GHK4_4750_MONOMER, asd, VP_RS10645, MetaCyc_GHK4_2180_MONOMER, MetaCyc_GHK4_2249_MONOMER, VP_RS09155, VP_RS16495, thrB, MetaCyc_GHK4_507_MONOMER, gcvP, MetaCyc_GHK4_2858_MONOMER, VP_RS06055, MetaCyc_GHK4_1297_MONOMER, lpdA, pssA, MetaCyc_GHK4_3057_MONOMER, trpB, trpA, MetaCyc_GHK4_3817_MONOMER, MetaCyc_GHK4_2015_MONOMER, MetaCyc_GHK4_2016_MONOMER, metE, VP_RS09675, metH, MetaCyc_GHK4_1993_MONOMER, MetaCyc_GHK4_838_MONOMER, MetaCyc_GHK4_994_MONOMER